KBase model GCF_000178115.2: genome-scale metabolic model of Ethanoligenens harbinense YUAN-3

The model has 911 reactions, 884 metabolites and 598 genes. Metabolites by compartment: cytosol 822, extracellular space 62.
The model file names no subsystems; reactions are grouped by the subsystem or pathway that their identifiers have in BiGG, VMH, KEGG or MetaCyc, so a group may be only a fragment of its pathway.

Subsystems (reactions, genes):
- Reactions with no subsystem: 216, 180
- Exchange and demand reactions: 65, 0
- Purine metabolism: 47, 35
- Pyrimidine metabolism: 47, 33
- Glycerophospholipid metabolism: 44, 9
- Transport, Inner Membrane: 30, 44
- Transport: 24, 24
- Fatty acid biosynthesis: 20, 16
- Porphyrin and chlorophyll metabolism: 20, 5
- Glycolysis / Gluconeogenesis: 19, 24
- Phenylalanine, tyrosine and tryptophan biosynthesis: 18, 17
- Arginine and proline metabolism: 17, 15
- Cysteine and methionine metabolism: 15, 16
- Glycine, serine and threonine metabolism: 15, 16
- Folate biosynthesis: 13, 6
- Alanine, aspartate and glutamate metabolism: 13, 19
- Nicotinate and nicotinamide metabolism: 13, 12
- Pantothenate and CoA biosynthesis: 12, 11
- Terpenoid backbone biosynthesis: 12, 7
- Histidine metabolism: 11, 14
- Galactose metabolism: 11, 13
- Ubiquinone and other terpenoid-quinone biosynthesis: 11, 7
- Starch and sucrose metabolism: 10, 10
- Riboflavin metabolism: 9, 5
- Lysine biosynthesis: 9, 7
- Amino sugar and nucleotide sugar metabolism: 9, 9
- Alternate Carbon Metabolism: 8, 6
- Inorganic Ion Transport and Metabolism: 8, 14
- Valine, leucine and isoleucine biosynthesis: 8, 8
- Peptidoglycan biosynthesis: 7, 6
- Fructose and mannose metabolism: 7, 8
- Vitamin B6 metabolism: 7, 7
- One carbon pool by folate: 7, 4
- Pentose phosphate pathway: 7, 12
- Streptomycin biosynthesis: 6, 6
- Thiamine metabolism: 6, 4
- Nitrogen metabolism: 6, 10
- Valine, leucine and isoleucine degradation: 6, 2
- Pyruvate metabolism: 5, 7
- Citrate cycle (TCA cycle): 5, 4
- Cofactor and Prosthetic Group Biosynthesis: 4, 7
- Lysine degradation: 4, 3
- Oxidative Phosphorylation: 4, 3
- Glyoxylate and dicarboxylate metabolism: 4, 7
- Propanoate metabolism: 4, 4
- Methane metabolism: 3, 4
- Glycerolipid metabolism: 3, 5
- D-Glutamine and D-glutamate metabolism: 3, 3
- beta-Alanine metabolism: 3, 2
- Biosynthesis of siderophore group nonribosomal peptides: 2, 2
- Taurine and hypotaurine metabolism: 2, 2
- Phenylalanine metabolism: 2, 4
- Carbon fixation in photosynthetic organisms: 2, 4
- Pentose and glucuronate interconversions: 2, 2
- superpathway of chorismate metabolism: 2, 1
- Glutathione metabolism: 2, 2
- D-Alanine metabolism: 2, 2
- long-chain fatty acid activation: 2, 2
- S-adenosyl-L-methionine cycle I: 1, 1
- (aminomethyl)phosphonate degradation: 1, 1
- Methionine Metabolism: 1, 1
- Cysteine Metabolism: 1, 2
- Transport, Vacuolar: 1, 0
- Purine and Pyrimidine Biosynthesis: 1, 2
- poly(ribitol phosphate) wall teichoic acid biosynthesis I (B. subtilis): 1, 1
- superpathway of phospholipid biosynthesis I (bacteria): 1, 2
- Peptidoglycan Metabolism: 1, 1
- Naphthalene degradation: 1, 1
- rubber biosynthesis: 1, 1
- molybdenum cofactor biosynthesis: 1, 1
- Biotin metabolism: 1, 1
- Carbohydrates and related molecules: 1, 1
- Butanoate metabolism: 1, 2
- aerobic respiration I (cytochrome c): 1, 1
- enterobacterial common antigen biosynthesis: 1, 1
- Benzoate degradation: 1, 1
- Central Metabolism: 1, 4
- Channel-type facilitator: 1, 2
- Nucleotide Metabolism: 1, 1
- superpathway of histidine, purine, and pyrimidine biosynthesis: 1, 2
- Transport, Outer Membrane Porin: 1, 1
- sedoheptulose bisphosphate bypass: 1, 1
- Alternate Carbon: 1, 1
- Transport, periplasmatic: 1, 3
- Fatty acid activation: 1, 2
- Fatty acid synthesis: 1, 0
- L-isoleucine degradation I: 1, 0
- Fatty Acid Metabolism: 1, 0
- Toluene degradation: 1, 0
- Teichoic acid biosynthesis: 1, 0
- Fatty Acid Degradation: 1, 0
- mixed acid fermentation: 1, 0
- Transport, extracellular: 1, 0
- L-leucine degradation I: 1, 0
- L-lysine biosynthesis I: 1, 0
- Valine, leucine, and isoleucine metabolism: 1, 0

Biomass reaction GramPositiveBiomass auto biomass: 41.2914 ATP + 0.00793966 NAD + 0.00793966 NADP + 0.00793966 CoA + 0.00793966 FAD + 0.00793966 Pyridoxal phosphate + 0.00793966 S-Adenosyl-L-methionine + 0.261005 L-Glutamate + 0.00793966 Heme + 0.00793966 Mn2+ + 0.409331 Glycine + 0.00793966 Zn2+ + 0.267561 L-Alanine + 0.0424026 GTP + 0.323695 L-Lysine + 0.148326 L-Aspartate + 0.00793966 GSH + 0.00793966 Sulfate + 0.193398 L-Arginine + 0.0261242 CTP + 0.261005 L-Glutamine + 0.216753 L-Serine + 0.00793966 TPP + 0.00793966 Cu2+ + 0.113498 L-Methionine + 0.0282247 UTP + 0.00793966 Ca2+ + 0.0544956 L-Tryptophan + 0.176189 L-Phenylalanine + 41.257 H+ + 0.11104 L-Tyrosine + 0.056954 L-Cysteine + 0.00793966 Tetrahydrofolate + 0.00793966 Cl- + 0.34746 L-Leucine + 0.0119311 dATP + 0.00793966 Putrescine + 0.0819482 L-Histidine + 0.161028 L-Proline + 0.148326 L-Asparagine + 0.00793966 Co2+ + 0.307716 L-Valine + 0.186842 L-Threonine + 0.00793966 Calomide + 0.00793966 10-Formyltetrahydrofolate + 0.00793966 K+ + 0.00793966 Riboflavin + 0.0149407 dGTP + 0.00793966 Mg + 0.00793966 Spermidine + 0.270429 L-Isoleucine + 0.00793966 5-Methyltetrahydrofolate + 0.0149407 dCTP + 0.0119311 TTP + 0.00793966 Siroheme + 0.00180606 Bactoprenyl diphosphate + 0.00793966 Fe2+ + 0.00793966 fe3 + 0.00180606 tcam + 0.00793966 ACP + 0.00793966 2-Demethylmenaquinone 8 + 0.00793966 Menaquinone 8 + 0.00858713 phosphatidylethanolamine dioctadecanoyl + 0.00858713 Phosphatidylglycerol dioctadecanoyl + 0.00793966 Ubiquinone-8 + 0.00180606 Peptidoglycan polymer (n subunits) + 0.00180606 glycerol teichoic acid (n=45), linked, unsubstituted + 0.00180606 glycerol teichoic acid (n=45), linked, D-ala substituted + 0.00180606 glycerol teichoic acid (n=45), linked, glucose substituted + 0.00858713 Diisoheptadecanoylphosphatidylethanolamine + 0.00858713 Dianteisoheptadecanoylphosphatidylethanolamine + 0.00858713 Diisoheptadecanoylphosphatidylglycerol + 0.00858713 Dianteisoheptadecanoylphosphatidylglycerol + 0.00180606 Stearoyllipoteichoic acid (n=24), linked, unsubstituted + 0.00180606 Isoheptadecanoyllipoteichoic acid (n=24), linked, unsubstituted + 0.00180606 Anteisoheptadecanoyllipoteichoic acid (n=24), linked, unsubstituted + 0.00180606 Stearoyllipoteichoic acid (n=24), linked, glucose substituted + 0.00180606 Isoheptadecanoyllipoteichoic acid (n=24), linked, glucose substituted + 0.00180606 Anteisoheptadecanoyllipoteichoic acid (n=24), linked, glucose substituted + 0.00180606 Stearoyllipoteichoic acid (n=24), linked, N-acetyl-D-glucosamine + 0.00180606 Isoheptadecanoyllipoteichoic acid (n=24), linked, N-acetyl-D-glucosamine + 0.00180606 Anteisoheptadecanoyllipoteichoic acid (n=24), linked, N-acetyl-D-glucosamine + 0.00180606 Stearoyllipoteichoic acid (n=24), linked, D-alanine substituted + 0.00180606 Isoheptadecanoyllipoteichoic acid (n=24), linked, D-alanine substituted + 0.00180606 Anteisoheptadecanoyllipoteichoic acid (n=24), linked, D-alanine substituted + 0.00858713 Stearoylcardiolipin (B. subtilis) + 0.00858713 Isoheptadecanoylcardiolipin (B. subtilis) + 0.00858713 Anteisoheptadecanoylcardiolipin (B. subtilis) + Protein biosynthesis + DNA replication + RNA transcription => 45.354 H2O + 41.257 ADP + 41.2491 Phosphate + 0.18489 PPi + 0.00793966 Dimethylbenzimidazole + 0.00793966 Cobinamide + Biomass + 0.00793966 apo-ACP + 0.00722423 Peptidoglycan polymer (n-1 subunits)